GCF_022693435.1 (pascalaldo/bigg_models_data): Lipid Metabolism
Organism: an organism or community that the file does not name
3 reactions and 3 genes.
The model file names no subsystems; reactions are grouped by the subsystem or pathway that their identifiers have in BiGG, VMH, KEGG or MetaCyc, so a group may be only a fragment of its pathway.

- ATP + (R)-Glycerate → 3-Phospho-D-glycerate + ADP + H+ in the cytosol. Glycerate kinase, encoded by CLOINNGCF_022693435_21420.
- ATP + Glycerol → ADP + Glycerol 3-phosphate + H+ in the cytosol. Glycerol kinase (reversible), encoded by CLOINNGCF_022693435_05185.
- H2O + Nicotinamide adenine dinucleotide ⇌ AMP + NMN + 2 H+ in the cytosol. NAD diphosphatase, peroxisomal, encoded by CLOINNGCF_022693435_02215.